Nucleotide metabolism - Pseudomonas sp. StFLB209
KEGG pathway pses01232
Organism: Pseudomonas sp. StFLB209 (Prokaryotes > Bacteria > other Gammaproteobacteria > Pseudomonas)
Genes are placed on KEGG's reference pathway by orthology. The organism may not use every step.
Class: Pathway map

## Deoxyribonucleotide biosynthesis, ADP/GDP/CDP/UDP => dATP/dGTP/dCTP/dUTP (module M00053, complete in this genome)
1) ADP => dADP. dADP + Thioredoxin disulfide + H2O <=> Thioredoxin + ADP (R02017, EC 1.17.4.1). Catalysed by ribonucleoside-diphosphate reductase alpha chain: PSCI_0417; ribonucleoside-diphosphate reductase beta chain: PSCI_0420.
2) dADP <=> dATP. ATP + dADP <=> ADP + dATP (R01137, EC 2.7.4.6). Catalysed by nucleoside-diphosphate kinase: ndk (PSCI_0560).
3) New starting compound: GDP => dGDP. dGDP + Thioredoxin disulfide + H2O <=> GDP + Thioredoxin (R02019, EC 1.17.4.1). Catalysed by ribonucleoside-diphosphate reductase alpha chain: PSCI_0417; ribonucleoside-diphosphate reductase beta chain: PSCI_0420.
4) dGDP <=> dGTP. ATP + dGDP <=> ADP + dGTP (R01857, EC 2.7.4.6). Catalysed by nucleoside-diphosphate kinase: ndk.
5) New starting compound: CDP => dCDP. dCDP + Thioredoxin disulfide + H2O <=> Thioredoxin + CDP (R02024, EC 1.17.4.1). Catalysed by ribonucleoside-diphosphate reductase alpha chain: PSCI_0417; ribonucleoside-diphosphate reductase beta chain: PSCI_0420.
6) dCDP <=> dCTP. ATP + dCDP <=> ADP + dCTP (R02326, EC 2.7.4.6). Catalysed by nucleoside-diphosphate kinase: ndk.
7) New starting compound: UDP <=> dUDP. dUDP + Thioredoxin disulfide + H2O <=> Thioredoxin + UDP (R02018, EC 1.17.4.1). Catalysed by ribonucleoside-diphosphate reductase alpha chain: PSCI_0417; ribonucleoside-diphosphate reductase beta chain: PSCI_0420.
8) dUDP <=> dUTP. ATP + dUDP <=> ADP + dUTP (R02331, EC 2.7.4.6). Catalysed by nucleoside-diphosphate kinase: ndk.

## Pyrimidine deoxyribonucleotide biosynthesis, UDP => dTTP (module M00938, complete in this genome)
1) UDP <=> dUDP. Reaction R02018 (PSCI_0417, PSCI_0420), as in step 7 of module M00053.
2) dUDP <=> dUTP. Reaction R02331 (ndk), as in step 8 of module M00053.
3) dUTP => dUMP. dUTP + H2O <=> dUMP + Diphosphate (R02100, EC 3.6.1.23). Catalysed by dUTP diphosphatase: dut (PSCI_1588).
4) dUMP => dTMP. dUMP + 5,10-Methylenetetrahydrofolate <=> Dihydrofolate + dTMP (R02101, EC 2.1.1.45). Catalysed by thymidylate synthase: thyA (PSCI_1976).
5) dTMP => dTDP. ATP + dTMP <=> ADP + dTDP (R02094, EC 2.7.4.9). Catalysed by dTMP kinase: tmk (PSCI_5588).
6) dTDP <=> dTTP. ATP + dTDP <=> ADP + dTTP (R02093, EC 2.7.4.6). Catalysed by nucleoside-diphosphate kinase: ndk.

## Guanine ribonucleotide biosynthesis, IMP => GDP,GTP (module M00050, complete in this genome)
1) IMP => Xanthosine 5'-phosphate. IMP + NAD+ + H2O <=> Xanthosine 5'-phosphate + NADH + H+ (R01130, EC 1.1.1.205). Catalysed by IMP dehydrogenase: PSCI_0542.
2) Xanthosine 5'-phosphate => GMP. ATP + Xanthosine 5'-phosphate + Ammonia <=> AMP + Diphosphate + GMP (R01230, EC 6.3.5.2). Catalysed by GMP synthase (glutamine-hydrolysing): guaA (PSCI_0541). Alternatively: ATP + Xanthosine 5'-phosphate + L-Glutamine + H2O <=> AMP + Diphosphate + GMP + L-Glutamate (R01231, EC 6.3.5.2). Catalysed by GMP synthase (glutamine-hydrolysing): guaA.
3) GMP <=> GDP. ATP + GMP <=> ADP + GDP (R00332, EC 2.7.4.8). Catalysed by guanylate kinase: gmk (PSCI_1579).
4) GDP <=> GTP. ATP + GDP <=> ADP + GTP (R00330, EC 2.7.4.6). Catalysed by nucleoside-diphosphate kinase: ndk.

## Pyrimidine ribonucleotide biosynthesis, UMP => UDP/UTP,CDP/CTP (module M00052, complete in this genome)
1) UMP <=> UDP. ATP + UMP <=> ADP + UDP (R00158, EC 2.7.4.22). Catalysed by uridylate kinase: pyrH (PSCI_3153).
2) UDP <=> UTP. ATP + UDP <=> ADP + UTP (R00156, EC 2.7.4.6). Catalysed by nucleoside-diphosphate kinase: ndk.
3) UTP => CTP. ATP + UTP + Ammonia <=> ADP + Orthophosphate + CTP (R00571, EC 6.3.4.2). Catalysed by CTP synthase: pyrG (PSCI_3170). Alternatively: ATP + UTP + L-Glutamine + H2O <=> ADP + Orthophosphate + CTP + L-Glutamate (R00573, EC 6.3.4.2). Catalysed by CTP synthase: pyrG.
4) CTP <=> CDP. ATP + CDP <=> ADP + CTP (R00570, EC 2.7.4.6). Catalysed by nucleoside-diphosphate kinase: ndk.

## Adenine ribonucleotide degradation, AMP => Urate (module M00958, complete in this genome)
1) AMP => IMP. Reaction R00181. No gene is listed for this step.
2) IMP => Inosine. IMP + H2O <=> Inosine + Orthophosphate (R01126, EC 3.1.3.5, 3.1.3.-). Catalysed by 5'/3'-nucleotidase: surE (PSCI_3181); GMP/IMP 5'-nucleotidase: PSCI_1931.
3) From the substrate of step 1: AMP => Adenosine. AMP + H2O <=> Adenosine + Orthophosphate (R00183, EC 3.1.3.5). Catalysed by 5'/3'-nucleotidase: surE.
4) Adenosine => Inosine. Adenosine + H2O <=> Inosine + Ammonia (R01560, EC 3.5.4.4). Catalysed by purine-nucleoside/S-methyl-5'-thioadenosine phosphorylase / adenosine deaminase: PSCI_1003.
5) Inosine <=> Hypoxanthine. Inosine + Orthophosphate <=> Hypoxanthine + alpha-D-Ribose 1-phosphate (R01863, EC 2.4.2.1). Catalysed by purine-nucleoside/S-methyl-5'-thioadenosine phosphorylase / adenosine deaminase: PSCI_1003; purine/pyrimidine-nucleoside phosphorylase: PSCI_3675.
6) Hypoxanthine => Xanthine. Hypoxanthine + NAD+ + H2O <=> Xanthine + NADH + H+ (R01768, EC 1.17.1.4). Catalysed by xanthine dehydrogenase YagR molybdenum-binding subunit: PSCI_5026; xanthine dehydrogenase YagS FAD-binding subunit: PSCI_5027; xanthine dehydrogenase YagT iron-sulfur-binding subunit: PSCI_5028.
7) Xanthine => Urate. Xanthine + NAD+ + H2O <=> Urate + NADH + H+ (R02103, EC 1.17.1.4). Catalysed by xanthine dehydrogenase YagR molybdenum-binding subunit: PSCI_5026; xanthine dehydrogenase YagS FAD-binding subunit: PSCI_5027; xanthine dehydrogenase YagT iron-sulfur-binding subunit: PSCI_5028.

## Adenine ribonucleotide biosynthesis, IMP => ADP,ATP (module M00049, complete in this genome)
1) IMP => N6-(1,2-Dicarboxyethyl)-AMP. GTP + IMP + L-Aspartate <=> GDP + Orthophosphate + N6-(1,2-Dicarboxyethyl)-AMP (R01135, EC 6.3.4.4). Catalysed by adenylosuccinate synthase: PSCI_2368.
2) N6-(1,2-Dicarboxyethyl)-AMP => AMP. N6-(1,2-Dicarboxyethyl)-AMP <=> Fumarate + AMP (R01083, EC 4.3.2.2). Catalysed by adenylosuccinate lyase: PSCI_5418.
3) AMP <=> ADP. ATP + AMP <=> 2 ADP (R00127, EC 2.7.4.3). Catalysed by adenylate kinase: adk (PSCI_0111).
4) ADP <=> ATP. ATP + NDP <=> ADP + Nucleoside triphosphate (R00331, EC 2.7.4.6). Catalysed by nucleoside-diphosphate kinase: ndk.

## Guanine ribonucleotide degradation, GMP => Urate (module M00959, complete in this genome)
1) GMP => Guanosine. GMP + H2O <=> Guanosine + Orthophosphate (R01227, EC 3.1.3.5, 3.1.3.-). Catalysed by 5'/3'-nucleotidase: surE; GMP/IMP 5'-nucleotidase: PSCI_1931.
2) Guanosine <=> Guanine. Guanosine + Orthophosphate <=> Guanine + alpha-D-Ribose 1-phosphate (R02147, EC 2.4.2.1). Catalysed by purine-nucleoside/S-methyl-5'-thioadenosine phosphorylase / adenosine deaminase: PSCI_1003; purine/pyrimidine-nucleoside phosphorylase: PSCI_3675.
3) Guanine => Xanthine. Guanine + H2O <=> Xanthine + Ammonia (R01676, EC 3.5.4.3). Catalysed by guanine deaminase: PSCI_3631.
4) Xanthine => Urate. Reaction R02103 (PSCI_5026, PSCI_5027, PSCI_5028), as in step 7 of module M00958.

## Further reactions
- AMP => Adenine. AMP + H2O <=> Adenine + D-Ribose 5-phosphate (R00182, EC 3.2.2.4). Catalysed by AMP nucleosidase: PSCI_2603; pyrimidine/purine-5'-nucleotide nucleosidase: PSCI_3427.
- Adenine <=> AMP. AMP + Diphosphate <=> Adenine + 5-Phospho-alpha-D-ribose 1-diphosphate (R00190, EC 2.4.2.7). Catalysed by adenine phosphoribosyltransferase: PSCI_3643.
- Adenine => Hypoxanthine. Adenine + H2O <=> Hypoxanthine + Ammonia (R01244, EC 3.5.4.2). Catalysed by adenine deaminase: PSCI_1082.
- Hypoxanthine => IMP. IMP + Diphosphate <=> Hypoxanthine + 5-Phospho-alpha-D-ribose 1-diphosphate (R01132, EC 2.4.2.8). Catalysed by hypoxanthine phosphoribosyltransferase: PSCI_0807.
- dGTP => Deoxyguanosine. dGTP + H2O <=> Deoxyguanosine + Triphosphate (R01856, EC 3.1.5.1). Catalysed by dGTPase: PSCI_3889.
- dGMP => Deoxyguanosine. dGMP + H2O <=> Deoxyguanosine + Orthophosphate (R01968, EC 3.1.3.5, 3.1.3.89). Catalysed by 5'/3'-nucleotidase: surE; 5'-nucleotidase: PSCI_4034.
- Guanine => GMP. GMP + Diphosphate <=> Guanine + 5-Phospho-alpha-D-ribose 1-diphosphate (R01229, EC 2.4.2.8). Catalysed by hypoxanthine phosphoribosyltransferase: PSCI_0807.
- dGMP <=> dGDP. ATP + dGMP <=> ADP + dGDP (R02090, EC 2.7.4.8). Catalysed by guanylate kinase: gmk.
- CMP => Cytosine. CMP + H2O <=> Cytosine + D-Ribose 5-phosphate (R00510, EC 3.2.2.10). Catalysed by pyrimidine/purine-5'-nucleotide nucleosidase: PSCI_3427.
- Cytosine => Uracil. Cytosine + H2O <=> Uracil + Ammonia (R00974, EC 3.5.4.1). Catalysed by cytosine/creatinine deaminase: PSCI_3375.
- Uracil => UMP. UMP + Diphosphate <=> Uracil + 5-Phospho-alpha-D-ribose 1-diphosphate (R00966, EC 2.4.2.9). Catalysed by uracil phosphoribosyltransferase: upp (PSCI_0808); pyrimidine operon attenuation protein / uracil phosphoribosyltransferase: PSCI_2010.
- UMP => Uridine. UMP + H2O <=> Uridine + Orthophosphate (R00963, EC 3.1.3.5). Catalysed by 5'/3'-nucleotidase: surE.
- UMP => Uracil. UMP + H2O <=> Uracil + D-Ribose 5-phosphate (R12955, EC 3.2.2.10). Catalysed by pyrimidine/purine-5'-nucleotide nucleosidase: PSCI_3427.
- Uridine <=> Uracil. Uridine + Orthophosphate <=> Uracil + alpha-D-Ribose 1-phosphate (R01876, EC 2.4.2.2). Catalysed by purine/pyrimidine-nucleoside phosphorylase: PSCI_3675.
- CMP => Cytidine. CMP + H2O <=> Cytidine + Orthophosphate (R00511, EC 3.1.3.5). Catalysed by 5'/3'-nucleotidase: surE.
- CMP <=> CDP. ATP + CMP <=> ADP + CDP (R00512, EC 2.7.4.25). Catalysed by CMP/dCMP kinase: cmk (PSCI_0344).
- Cytidine <=> Cytosine. Cytidine + Orthophosphate <=> Cytosine + alpha-D-Ribose 1-phosphate (R02296, EC 2.4.2.2). Catalysed by purine/pyrimidine-nucleoside phosphorylase: PSCI_3675.
- dUMP => dUDP. ATP + dUMP <=> ADP + dUDP (R02098, EC 2.7.4.9). Catalysed by dTMP kinase: tmk.
- dUMP => Deoxyuridine. dUMP + H2O <=> Deoxyuridine + Orthophosphate (R02102, EC 3.1.3.5, 3.1.3.89). Catalysed by 5'/3'-nucleotidase: surE; 5'-nucleotidase: PSCI_4034.
- dCMP => Deoxycytidine. dCMP + H2O <=> Deoxycytidine + Orthophosphate (R01664, EC 3.1.3.5, 3.1.3.89). Catalysed by 5'/3'-nucleotidase: surE; 5'-nucleotidase: PSCI_4034.
- dCMP <=> dCDP. ATP + dCMP <=> ADP + dCDP (R01665, EC 2.7.4.25). Catalysed by CMP/dCMP kinase: cmk.
- dCTP => dUTP. dCTP + H2O <=> dUTP + Ammonia (R02325, EC 3.5.4.13). Catalysed by dCTP deaminase: dcd (PSCI_0477).
- dTMP => Thymidine. dTMP + H2O <=> Thymidine + Orthophosphate (R01569, EC 3.1.3.5, 3.1.3.89). Catalysed by 5'/3'-nucleotidase: surE; 5'-nucleotidase: PSCI_4034.
- dTMP => Thymine. dTMP + H2O <=> Thymine + 2-Deoxy-D-ribose 1-phosphate (R12956, EC 3.2.2.10). Catalysed by pyrimidine/purine-5'-nucleotide nucleosidase: PSCI_3427.
- Thymidine <=> Thymine. Thymidine + Orthophosphate <=> Thymine + 2-Deoxy-D-ribose 1-phosphate (R01570, EC 2.4.2.2). Catalysed by purine/pyrimidine-nucleoside phosphorylase: PSCI_3675.
- dTTP => dTMP. dTTP + H2O <=> dTMP + Diphosphate (R11323, EC 3.6.1.9, 3.6.1.-). Catalysed by nucleoside triphosphate diphosphatase: mazG (PSCI_0395); nucleoside triphosphate pyrophosphatase: PSCI_2797.
- Adenosine <=> Adenine. Adenosine + Orthophosphate <=> Adenine + alpha-D-Ribose 1-phosphate (R01561, EC 2.4.2.1). Catalysed by purine-nucleoside/S-methyl-5'-thioadenosine phosphorylase / adenosine deaminase: PSCI_1003; purine/pyrimidine-nucleoside phosphorylase: PSCI_3675.
- Xanthine => Xanthosine 5'-phosphate. Xanthosine 5'-phosphate + Diphosphate <=> Xanthine + 5-Phospho-alpha-D-ribose 1-diphosphate (R02142, EC 2.4.2.8). Catalysed by hypoxanthine phosphoribosyltransferase: PSCI_0807.
- Xanthosine 5'-phosphate => Xanthosine. Xanthosine 5'-phosphate + H2O <=> Xanthosine + Orthophosphate (R02719, EC 3.1.3.5). Catalysed by 5'/3'-nucleotidase: surE.
- Xanthosine <=> Xanthine. Xanthosine + Orthophosphate <=> Xanthine + alpha-D-Ribose 1-phosphate (R02297, EC 2.4.2.1). Catalysed by purine/pyrimidine-nucleoside phosphorylase: PSCI_3675.
- ATP => AMP. ATP + H2O <=> AMP + Diphosphate (R00087, EC 3.6.1.9). Catalysed by nucleoside triphosphate diphosphatase: mazG.
- GTP => GMP. GTP + H2O <=> GMP + Diphosphate (R00426, EC 3.6.1.9). Catalysed by nucleoside triphosphate diphosphatase: mazG.
- UTP => UMP. UTP + H2O <=> UMP + Diphosphate (R00662, EC 3.6.1.9, 3.6.1.-). Catalysed by nucleoside triphosphate diphosphatase: mazG; nucleoside triphosphate pyrophosphatase: PSCI_2797; UTP pyrophosphatase: PSCI_2286.
- CTP => CMP. CTP + H2O <=> CMP + Diphosphate (R00515, EC 3.6.1.9, 3.6.1.-). Catalysed by nucleoside triphosphate diphosphatase: mazG; nucleoside triphosphate pyrophosphatase: PSCI_2797.
- XTP => Xanthosine 5'-phosphate. XTP + H2O <=> Xanthosine 5'-phosphate + Diphosphate (R02720, EC 3.6.1.66). Catalysed by XTP/dITP diphosphohydrolase: PSCI_1998.
- dIDP <=> dITP. ATP + dIDP <=> ADP + dITP (R03530, EC 2.7.4.6). Catalysed by nucleoside-diphosphate kinase: ndk.
- dITP => 2'-Deoxyinosine 5'-phosphate. dITP + H2O <=> 2'-Deoxyinosine 5'-phosphate + Diphosphate (R03531, EC 3.6.1.66). Catalysed by XTP/dITP diphosphohydrolase: PSCI_1998.
- 2'-Deoxyinosine 5'-phosphate => Deoxyinosine. 2'-Deoxyinosine 5'-phosphate + H2O <=> Deoxyinosine + Orthophosphate (R12958, EC 3.1.3.5, 3.1.3.89). Catalysed by 5'/3'-nucleotidase: surE; 5'-nucleotidase: PSCI_4034.
- IDP <=> ITP. ATP + IDP <=> ADP + ITP (R00722, EC 2.7.4.6). Catalysed by nucleoside-diphosphate kinase: ndk.
- dAMP <=> dADP. ATP + dAMP <=> ADP + dADP (R01547, EC 2.7.4.3). Catalysed by adenylate kinase: adk.
- dAMP => Deoxyadenosine. dAMP + H2O <=> Deoxyadenosine + Orthophosphate (R02088, EC 3.1.3.5, 3.1.3.89). Catalysed by 5'/3'-nucleotidase: surE; 5'-nucleotidase: PSCI_4034.

## Modules complete in this genome
- Adenine ribonucleotide biosynthesis, IMP => ADP,ATP (M00049)
- Guanine ribonucleotide biosynthesis, IMP => GDP,GTP (M00050)
- Pyrimidine ribonucleotide biosynthesis, UMP => UDP/UTP,CDP/CTP (M00052)
- Deoxyribonucleotide biosynthesis, ADP/GDP/CDP/UDP => dATP/dGTP/dCTP/dUTP (M00053)
- Pyrimidine deoxyribonucleotide biosynthesis, UDP => dTTP (M00938)
- Guanine ribonucleotide degradation, GMP => Urate (M00959)
- Adenine ribonucleotide degradation, AMP => Urate (M00958)
